Lipid Metabolism in an organism or community that the file does not name
Subsystem of GCF_009874055.1 (pascalaldo/bigg_models_data), a genome-scale metabolic model of an organism or community that the file does not name. It holds 3 reactions and 3 genes.
The model file names no subsystems; reactions are grouped by the subsystem or pathway that their identifiers have in BiGG, VMH, KEGG or MetaCyc, so a group may be only a fragment of its pathway.

- ATP + (R)-Glycerate → 3-Phospho-D-glycerate + ADP + H+ in the cytosol. Glycerate kinase, encoded by CLOINNGCF_009874055_03530.
- ATP + Glycerol → ADP + Glycerol 3-phosphate + H+ in the cytosol. Glycerol kinase (reversible), encoded by CLOINNGCF_009874055_17890.
- H2O + NAD+ ⇌ AMP + NMN + 2 H+ in the cytosol. NAD diphosphatase, peroxisomal, encoded by CLOINNGCF_009874055_11875.